Model Exported from COBRA Toolbox (duartetorreserick/Genome-scale_metabolic_reconstruction): L-arginine degradation IV (arginine decarboxylase/agmatine deiminase pathway)
Organism: an organism or community that the file does not name
3 reactions and 6 genes.
The model file names no subsystems; reactions are grouped by the subsystem or pathway that their identifiers have in BiGG, VMH, KEGG or MetaCyc, so a group may be only a fragment of its pathway.

reaction | equation | compartment | EC | gene rule | PMID
L-Arginine carboxy-lyase | H+ + L-arginine => CO2 + agmatine | cytosol | 4.1.1.19 | G_PHVUL.009G002500 [PHVUL.009G002500] or G_PHVUL.011G051400 [PHVUL.011G051400] or G_PHVUL.011G051300 [PHVUL.011G051300] or G_PHVUL.011G051100 [PHVUL.011G051100] | -
Agmatine iminohydrolase | H2O + agmatine => ammonium + N-carbamoylputrescine | cytosol | 3.5.3.12 | G_PHVUL.003G180900 [PHVUL.003G180900] | -
N-Carbamoylputrescine amidohydrolase | 2 H+ + H2O + N-carbamoylputrescine => CO2 + ammonium + putrescine | cytosol | 3.5.1.53 | G_PHVUL.005G123100 [PHVUL.005G123100] | -

Genes: G_PHVUL.005G123100, G_PHVUL.009G002500, G_PHVUL.011G051400, G_PHVUL.011G051300, G_PHVUL.011G051100, G_PHVUL.003G180900